2702.523 (emmamglass/bacterialvaginosis_interactions): genome-scale metabolic model of Gardnerella vaginalis
File 2702.523.sbml in the GitHub repository emmamglass/bacterialvaginosis_interactions.

The model has 784 reactions, 862 metabolites and 427 genes. Metabolites by compartment: cytosol 792, extracellular 70.
The model file names no subsystems; reactions are grouped by the subsystem or pathway that their identifiers have in BiGG, VMH, KEGG or MetaCyc, so a group may be only a fragment of its pathway.

Subsystems (reactions, genes):
- Reactions with no subsystem: 88, 49
- Exchange and demand reactions: 71, 0
- Transport: 64, 0
- Purine metabolism: 60, 55
- Pyrimidine metabolism: 35, 35
- Fatty acid biosynthesis: 33, 6
- Metabolism of xenobiotics by cytochrome P450: 20, 2
- Glycolysis / Gluconeogenesis: 18, 31
- Pentose phosphate pathway: 17, 24
- Arginine and proline metabolism: 15, 12
- Cysteine and methionine metabolism: 15, 16
- One carbon pool by folate: 14, 9
- Phenylalanine, tyrosine and tryptophan biosynthesis: 14, 13
- Starch and sucrose metabolism: 13, 19
- Amino sugar and nucleotide sugar metabolism: 13, 13
- Glycine, serine and threonine metabolism: 12, 12
- Nicotinate and nicotinamide metabolism: 12, 13
- Biosynthesis of unsaturated fatty acids: 11, 2
- Alanine, aspartate and glutamate metabolism: 9, 13
- Porphyrin and chlorophyll metabolism: 9, 10
- Terpenoid backbone biosynthesis: 9, 7
- Pantothenate and CoA biosynthesis: 9, 7
- Thiamine metabolism: 8, 7
- Peptidoglycan biosynthesis: 8, 6
- Folate biosynthesis: 8, 5
- Galactose metabolism: 7, 19
- Glycerophospholipid metabolism: 7, 6
- Ubiquinone and other terpenoid-quinone biosynthesis: 7, 4
- Pentose and glucuronate interconversions: 7, 7
- Fructose and mannose metabolism: 7, 7
- Sphingolipid metabolism: 6, 7
- Streptomycin biosynthesis: 6, 11
- Glycerolipid metabolism: 6, 7
- Phenylalanine metabolism: 6, 10
- Drug metabolism - other enzymes: 6, 5
- Tyrosine metabolism: 5, 5
- Propanoate metabolism: 5, 6
- Vitamin B6 metabolism: 4, 2
- Drug metabolism - cytochrome P450: 4, 2
- Selenocompound metabolism: 4, 11
- Riboflavin metabolism: 4, 3
- Pyruvate metabolism: 4, 4
- Aminobenzoate degradation: 4, 5
- Valine, leucine and isoleucine degradation: 4, 3
- Primary bile acid biosynthesis: 4, 1
- Methane metabolism: 3, 3
- Taurine and hypotaurine metabolism: 3, 2
- Nitrogen metabolism: 3, 5
- Lysine biosynthesis: 3, 5
- Glyoxylate and dicarboxylate metabolism: 3, 4
- Carbon fixation in photosynthetic organisms: 3, 4
- D-Glutamine and D-glutamate metabolism: 3, 4
- Valine, leucine and isoleucine biosynthesis: 3, 3
- Citrate cycle (TCA cycle): 2, 3
- Aminoacyl-tRNA biosynthesis: 2, 4
- Chloroalkane and chloroalkene degradation: 2, 3
- Naphthalene degradation: 2, 2
- Fatty Acid Degradation: 2, 3
- Biotin metabolism: 2, 2
- Glutathione metabolism: 2, 1
- Fatty acid elongation: 2, 2
- Cyanoamino acid metabolism: 2, 2
- Tryptophan metabolism: 2, 3
- D-Alanine metabolism: 2, 4
- Butanoate metabolism: 2, 2
- Inositol phosphate metabolism: 2, 1
- pyoverdine I biosynthesis: 2, 0
- hypotaurine degradation: 2, 0
- Carotenoid biosynthesis: 2, 0
- archaetidylserine and archaetidylethanolamine biosynthesis: 2, 0
- base-degraded thiamine salvage: 1, 1
- lactose degradation II: 1, 4
- Retinol metabolism: 1, 1
- molybdenum cofactor biosynthesis: 1, 3
- Butirosin and neomycin biosynthesis: 1, 1
- Glycosphingolipid biosynthesis - ganglio series: 1, 4
- Synthesis and degradation of ketone bodies: 1, 1
- Histidine metabolism: 1, 1
- Steroid hormone biosynthesis: 1, 1
- S-methyl-5'-thioadenosine degradation III: 1, 1
- phenazine-1-carboxylate biosynthesis: 1, 1
- Phenylpropanoid biosynthesis: 1, 2
- Styrene degradation: 1, 2
- cyanate degradation: 1, 2
- superpathway of seleno-compound metabolism: 1, 2
- Sulfur metabolism: 1, 1
- Biosynthesis of ansamycins: 1, 2
- Limonene and pinene degradation: 1, 1
- Caprolactam degradation: 1, 1
- Chlorocyclohexane and chlorobenzene degradation: 1, 1
- Ascorbate and aldarate metabolism: 1, 1
- ribose phosphorylation: 1, 1
- glycerol degradation V: 1, 1
- enterobacterial common antigen biosynthesis: 1, 1
- assimilatory sulfate reduction II: 1, 0
- fructoselysine and psicoselysine degradation: 1, 0
- L-proline biosynthesis II (from arginine): 1, 0
- poly(ribitol phosphate) wall teichoic acid biosynthesis I (B. subtilis): 1, 0
- indole-3-acetate degradation: 1, 0
- cellulose degradation I (cellulosome): 1, 0
- L-methionine biosynthesis IV (archaea): 1, 0
- superpathway of ergosterol biosynthesis I: 1, 0
- hydrogen production I: 1, 0
- iron reduction and absorption: 1, 0

Biomass reaction Biomass Reaction: 0.4 Protein biosynthesis + 0.15 RNA transcription + 0.05 DNA replication + 0.05 Lipid + 0.2 Cell Wall polymer + 0.2 Cofactor Pool + 20 H2O + 20 ATP => Biomass + 20 ADP + 20 Phosphate